reduced_model_ZeLa_P2_Bio145 (LewisLabUCSD/iCHO3K): INTRACELLULAR SOURCE/SINK
Organism: an organism or community that the file does not name
5 reactions.

Boundary reactions, lysosome, both ways: 2',3'-Cyclic AMP.

Boundary reactions, endoplasmic reticulum, both ways: glycophosphatidylinositol (gpi)-anchored protein precursor.

Boundary reactions, Golgi apparatus, both ways: protein-linked serine or threonine residue (o-glycosylation site).

Boundary reactions, cytosol, both ways: tyr-194 of apo-glycogenin protein (primer for glycogen synthesis).

Boundary reactions, nucleus, both ways: dna cytosine.